Phosphatidylethanolamine Biosynthesis PE(22:6(4Z,7Z,10Z,13Z,16Z,19Z)/22:2(13Z,16Z)) (SMP0015831, PW016703)

Organism: Homo sapiens
Category: Metabolite Pathway / Metabolic

Reactions and transport:
1. Ethanolamine + Adenosine triphosphate => Adenosine diphosphate + Hydrogen Ion + O-Phosphoethanolamine; catalysed by Choline kinase alpha (CHKA); EC 2.7.1.82
2. Cytidine triphosphate + O-Phosphoethanolamine => CDP-Ethanolamine + Pyrophosphate; catalysed by Ethanolamine-phosphate cytidylyltransferase (PCYT2); EC 2.7.7.14
3. CDP-Ethanolamine + DG(22:6(4Z,7Z,10Z,13Z,16Z,19Z)/22:2(13Z,16Z)/0:0) => Cytidine monophosphate + PE(22:6(4Z,7Z,10Z,13Z,16Z,19Z)/22:2(13Z,16Z)); catalysed by Choline/ethanolaminephosphotransferase 1 (CEPT1)
4. PC(22:6(4Z,7Z,10Z,13Z,16Z,19Z)/22:2(13Z,16Z)) + L-Serine => Choline + PS(22:6(4Z,7Z,10Z,13Z,16Z,19Z)/22:2(13Z,16Z)); catalysed by Phosphatidylserine synthase 1 (PTDSS1); EC 2.7.8.-
5. PS(22:6(4Z,7Z,10Z,13Z,16Z,19Z)/22:2(13Z,16Z)) => Carbon dioxide + PE(22:6(4Z,7Z,10Z,13Z,16Z,19Z)/22:2(13Z,16Z)); catalysed by Phosphatidylserine decarboxylase proenzyme (PISD)

Linked pathways:
Phosphatidylcholine Biosynthesis via PC(22:6(4Z,7Z,10Z,13Z,16Z,19Z)/22:2(13Z,16Z))

Proteins:
Phosphatidylserine synthase 1 (PTDSS1, P48651); Phosphatidylserine decarboxylase proenzyme (PISD, Q9UG56); Ethanolamine-phosphate cytidylyltransferase (PCYT2, Q99447); Choline/ethanolaminephosphotransferase 1 (CEPT1, Q9Y6K0); Choline kinase alpha (CHKA, P35790)

Metabolites:
Adenosine diphosphate; Adenosine triphosphate; CDP-Ethanolamine; Carbon dioxide; Choline; Cytidine monophosphate; Cytidine triphosphate; DG(22:6(4Z,7Z,10Z,13Z,16Z,19Z)/22:2(13Z,16Z)/0:0); Ethanolamine; Hydrogen Ion; L-Serine; O-Phosphoethanolamine; PC(22:6(4Z,7Z,10Z,13Z,16Z,19Z)/22:2(13Z,16Z)); PE(22:6(4Z,7Z,10Z,13Z,16Z,19Z)/22:2(13Z,16Z)); PS(22:6(4Z,7Z,10Z,13Z,16Z,19Z)/22:2(13Z,16Z)); Pyrophosphate

Summary:
Phosphatidylethanolamines (PE) are a class of phospholipids that incorporate a phosphoric acid headgroup into a diacylglycerol backbone. They are the second most abundant phospholipid in eukaryotic cell membranes, and contrary to phosphatidylcholine, it is concentrated with phosphatidylserine in the cell membrane's inner leaflet. In Homo sapiens, there exist two phosphatidylethanolamine biosynthesis pathways. In the visualization, all enzymes that are dark green in colour are membrane-localized. The first pathway synthesizes phosphatidylethanolamine from ethanolamine via the Kennedy pathway. First, the cytosol-localized enzyme choline/ethanolamine kinase catalyzes the conversion of choline into phosphocholine. Second, choline-phosphate cytidylyltransferase, localized to the endoplasmic reticulum membrane, catalyzes the conversion of phosphocholine to CDP-choline. Last, choline/ethanolaminephosphotransferase catalyzes phosphatidylcholine biosynthesis from CDP-choline. It requires either magnesium or manganese ions as cofactors. Phosphatidylethanolamine is also synthesized from phosphatidylserine at the mitochondrial inner membrane by phosphatidylserine decarboxylase. Phosphatidylserine, itself, is synthesized using a base-exchange reaction with phosphatidylcholine. This reaction is catalyzed by phosphatidylserine synthase which is located in the endoplasmic reticulum membrane.

References:
PMID 22791820, PMID 10893425, PMID 19915674, PMID 1618328, PMID 16554811, PMID 15489334, PMID 9083101, PMID 14702039